One subsystem of 1174 (emmaatlls/git_repository_emma), a genome-scale metabolic model of an organism or community that the file does not name: 9 reactions and 8 genes.
The model file names no subsystems; reactions are grouped by the subsystem or pathway that their identifiers have in BiGG, VMH, KEGG or MetaCyc, so a group may be only a fragment of its pathway.

1. Benzaldehyde dehydrogenase, EC 1.2.1.28, 1.2.1.29
   Benzaldehyde + H2O + NAD+ ⇌ Benzoate + 2 H+ + NADH  (cytosol)
   Genes: CMLODL_02127

2. Benzoate CoA ligase, EC 6.2.1.25
   ATP + Benzoate + CoA + 4 H+ → AMP + Benzoyl-CoA + Diphosphate  (cytosol)
   Genes: CMLODL_00799

3. Benzoylsuccinyl-CoA thiolase
   CoA + 4 H+ + O-Succinylbenzoyl-CoA ⇌ Benzoyl-CoA + Succinyl-CoA  (cytosol)
   Genes: CMLODL_05104

4. Benzylsuccinate CoA-transferase, EC 2.8.3.15
   Benzylsuccinate + Succinyl-CoA ⇌ Benzylsuccinyl-CoA + Succinate  (cytosol)
   Genes: CMLODL_04452 and CMLODL_04453

5. Succinyl:4-hydroxybenzoate CoA transferase
   4-Hydroxybenzoate + Succinyl-CoA ⇌ 4 hydroxybenoyl CoA + Succinate  (cytosol)

6. Phenylitaconyl-CoA hydratase, EC 4.2.1.-
   H2O + E-Phenylitaconyl-CoA ⇌ (Hydroxymethylphenyl)succinyl-CoA  (cytosol)
   Genes: CMLODL_04451

7. 2-[hydroxy(phenyl)methyl]-succinyl-CoA dehydrogenase
   (Hydroxymethylphenyl)succinyl-CoA + NAD+ ⇌ H+ + NADH + O-Succinylbenzoyl-CoA  (cytosol)
   Genes: CMLODL_04537

8. 4-hydroxybenzaldehyde dehydrogenase, EC 1.2.1.28, 1.2.1.64
   4-Hydroxybenzaldehyde + H2O + NAD+ ⇌ 4-Hydroxybenzoate + 2 H+ + NADH  (cytosol)
   Genes: CMLODL_02127 or CMLODL_04366

9. 4-hydroxybenzoate--coenzyme A ligase, EC 6.2.1.27
   4-Hydroxybenzoate + ATP + CoA → 4 hydroxybenoyl CoA + AMP + Diphosphate  (cytosol)
   Genes: CMLODL_00799

Subsystem: Aromatic Compound degradation